A KEGG organism pathway
Organism: Dokdonia sp. MED134 (Prokaryotes > Bacteria > Bacteroidota > Dokdonia)
Genes are placed on KEGG's reference pathway by orthology. The organism may not use every step.

Reactions:
Succinate semialdehyde => Succinate. Succinate semialdehyde + NAD+ + H2O <=> Succinate + NADH + H+ (R00713, EC 1.2.1.16). Catalysed by succinate-semialdehyde dehydrogenase / glutarate-semialdehyde dehydrogenase: MED134_04509, MED134_05719.
Succinate semialdehyde => Succinate. Succinate semialdehyde + NADP+ + H2O <=> Succinate + NADPH + H+ (R00714, EC 1.2.1.16, 1.2.1.79). Catalysed by succinate-semialdehyde dehydrogenase / glutarate-semialdehyde dehydrogenase: MED134_04509, MED134_05719.
L-Glutamate <=> Ammonia + 2-Oxoglutarate. L-Glutamate + NADP+ + H2O <=> 2-Oxoglutarate + Ammonia + NADPH + H+ (R00248, EC 1.4.1.13, 1.4.1.4). Catalysed by glutamate dehydrogenase (NADP+): gdhA (MED134_09951); glutamate synthase (NADPH) large chain: gltS3 (MED134_13936); glutamate synthase (NADPH) small chain: gltD (MED134_13941).
L-Glutamine + 2-Oxoglutarate => L-Glutamate. 2 L-Glutamate + NADP+ <=> L-Glutamine + 2-Oxoglutarate + NADPH + H+ (R00114, EC 1.4.1.13). Catalysed by glutamate synthase (NADPH) large chain: gltS3; glutamate synthase (NADPH) small chain: gltD.
L-Glutamate => L-Glutamine. ATP + L-Glutamate + Ammonia <=> ADP + Orthophosphate + L-Glutamine (R00253, EC 6.3.1.2). Catalysed by glutamine synthetase: glnA (MED134_03484), MED134_03489.
L-Glutamine => Ammonia + L-Glutamate. L-Glutamine + H2O <=> L-Glutamate + Ammonia (R00256, EC 3.5.1.2, 6.3.5.5). Catalysed by glutaminase: glsA (MED134_00430); carbamoyl-phosphate synthase large subunit: carB (MED134_04069); carbamoyl-phosphate synthase small subunit: carA (MED134_12556).
L-Glutamine => Carbamoyl phosphate. 2 ATP + L-Glutamine + HCO3- + H2O <=> 2 ADP + Orthophosphate + L-Glutamate + Carbamoyl phosphate (R00575, EC 6.3.5.5). Catalysed by carbamoyl-phosphate synthase large subunit: carB; carbamoyl-phosphate synthase small subunit: carA.
2-Oxoglutaramate => 2-Oxoglutarate. 2-Oxoglutaramate + H2O <=> 2-Oxoglutarate + Ammonia (R00269, EC 3.5.1.3). Catalysed by omega-amidase: MED134_08166.
L-Glutamine => D-Glucosamine 6-phosphate. L-Glutamine + D-Fructose 6-phosphate <=> L-Glutamate + D-Glucosamine 6-phosphate (R00768, EC 2.6.1.16). Catalysed by glutamine---fructose-6-phosphate transaminase (isomerizing): glmS (MED134_08066).
L-Glutamine => 5-Phosphoribosylamine. 5-Phosphoribosylamine + Diphosphate + L-Glutamate <=> L-Glutamine + 5-Phospho-alpha-D-ribose 1-diphosphate + H2O (R01072, EC 2.4.2.14). Catalysed by amidophosphoribosyltransferase: purF (MED134_09096).
(S)-1-Pyrroline-5-carboxylate <=> L-Glutamate. (S)-1-Pyrroline-5-carboxylate + NAD+ + 2 H2O <=> L-Glutamate + NADH + H+ (R00707, EC 1.2.1.88). Catalysed by 1-pyrroline-5-carboxylate dehydrogenase: MED134_00265.
(S)-1-Pyrroline-5-carboxylate <=> L-Glutamate. (S)-1-Pyrroline-5-carboxylate + NADP+ + 2 H2O <=> L-Glutamate + NADPH + H+ (R00708, EC 1.2.1.88). Catalysed by 1-pyrroline-5-carboxylate dehydrogenase: MED134_00265.
Pyruvate => L-Alanine. L-Alanine + NAD+ + H2O <=> Pyruvate + Ammonia + NADH + H+ (R00396, EC 1.4.1.1). Catalysed by alanine dehydrogenase: ald1 (MED134_10276), ald5 (MED134_14787).
L-Alanine => Pyruvate. L-Alanine + Glyoxylate <=> Pyruvate + Glycine (R00369, EC 2.6.1.44). Catalysed by alanine-glyoxylate transaminase / serine-glyoxylate transaminase / serine-pyruvate transaminase: MED134_01785.
2-Oxosuccinamate => Oxaloacetate. 2-Oxosuccinamate + H2O <=> Oxaloacetate + Ammonia (R00348, EC 3.5.1.3). Catalysed by omega-amidase: MED134_08166.
L-Aspartate <=> Oxaloacetate. L-Aspartate + 2-Oxoglutarate <=> Oxaloacetate + L-Glutamate (R00355, EC 2.6.1.1). Catalysed by aspartate aminotransferase: MED134_01460, MED134_12616.
L-Asparagine => L-Aspartate. L-Asparagine + H2O <=> L-Aspartate + Ammonia (R00485, EC 3.5.1.1). Catalysed by L-asparaginase: ansA1 (MED134_01325); L-asparaginase / beta-aspartyl-peptidase: ansA3 (MED134_09826).
L-Aspartate <=> L-Asparagine. ATP + L-Aspartate + L-Glutamine + H2O <=> AMP + Diphosphate + L-Asparagine + L-Glutamate (R00578, EC 6.3.5.4). Catalysed by asparagine synthase (glutamine-hydrolysing): asnB (MED134_01550).
L-Aspartate => N6-(1,2-Dicarboxyethyl)-AMP. GTP + IMP + L-Aspartate <=> GDP + Orthophosphate + N6-(1,2-Dicarboxyethyl)-AMP (R01135, EC 6.3.4.4). Catalysed by adenylosuccinate synthase: purA (MED134_03464).
N6-(1,2-Dicarboxyethyl)-AMP => Fumarate. N6-(1,2-Dicarboxyethyl)-AMP <=> Fumarate + AMP (R01083, EC 4.3.2.2). Catalysed by adenylosuccinate lyase: purB (MED134_04539).
L-Aspartate => N-Carbamoyl-L-aspartate. Carbamoyl phosphate + L-Aspartate <=> Orthophosphate + N-Carbamoyl-L-aspartate (R01397, EC 2.1.3.2). Catalysed by aspartate carbamoyltransferase catalytic subunit: pyrB (MED134_06414).
L-Aspartate => N-(L-Arginino)succinate. ATP + L-Citrulline + L-Aspartate <=> AMP + Diphosphate + N-(L-Arginino)succinate (R01954, EC 6.3.4.5). Catalysed by argininosuccinate synthase: argG (MED134_11911).
N-(L-Arginino)succinate => Fumarate. N-(L-Arginino)succinate <=> Fumarate + L-Arginine (R01086, EC 4.3.2.1). Catalysed by argininosuccinate lyase: argH (MED134_11946).

This pathway is Alanine, aspartate and glutamate metabolism - Dokdonia sp. MED134.
KEGG pathway dok00250
Class: Metabolism > Amino acid metabolism
